lactate fermentation to acetate, CO2 and hydrogen (Desulfovibrionales) in an organism or community that the file does not name
Subsystem of filtered-Reactions.tbl (DriesClose/Validation-PaRMMoSaHN), a genome-scale metabolic model of an organism or community that the file does not name. It holds 4 reactions and 5 genes.

- 2 Cytochrome c3+ + L-Lactate -> 2 H+ + Pyruvate + 2 Cytochrome c2+ in the cytosol. (S)-Lactate:ferricytochrome-c 2-oxidoreductase (EC 1.1.2.3), encoded by MAHDIM_07150.
- D-Lactate + 2 Ferricytochrome c-553 <-> Pyruvate + 2 Ferrocytochrome c-553 in the cytosol. (R)-Lactate:ferricytochrome-c-553 2-oxidoreductase (EC 1.1.2.5), encoded by MAHDIM_00225.
- Phosphate + Acetyl-CoA <-> CoA + Acetylphosphate in the cytosol. acetyl-CoA:phosphate acetyltransferase (EC 2.3.1.8), encoded by MAHDIM_09350.
- ATP + Acetate <-> ADP + Acetylphosphate in the cytosol. ATP:acetate phosphotransferase (EC 2.7.2.1), encoded by MAHDIM_11590 or MAHDIM_11595.

Genes: MAHDIM_07150, MAHDIM_09350, MAHDIM_11590, MAHDIM_11595, MAHDIM_00225